A KEGG organism pathway
Organism: Spiractinospora alimapuensis (Prokaryotes > Bacteria > Actinomycetota > Spiractinospora) (part 2 of 3)
The steps and any description are KEGG's general ones. This genome's genes are matched to them by orthology.

[Reaction sequence 17 (genes listed for only part of it)]
(3) Glycolate + Oxygen <=> Glyoxylate + Hydrogen peroxide (R00475, EC 1.1.3.15). Catalysed by glycolate dehydrogenase FAD-linked subunit: J4H86_07785; glycolate dehydrogenase FAD-binding subunit: J4H86_07790; glycolate dehydrogenase iron-sulfur subunit: J4H86_07795.
(4) Hydrogen peroxide <=> Oxygen. 2 Hydrogen peroxide <=> Oxygen + 2 H2O (R00009, EC 1.11.1.6). Catalysed by catalase: J4H86_15505, J4H86_20445.
(5) From the product of step 3: Glyoxylate + L-Glutamate <=> 2-Oxoglutarate + Glycine. Glycine + 2-Oxoglutarate <=> Glyoxylate + L-Glutamate (R00372, EC 2.6.1.44, 2.6.1.-). Catalysed by alanine-glyoxylate transaminase / serine-glyoxylate transaminase / serine-pyruvate transaminase: J4H86_03585, J4H86_13540; 2-aminoadipate transaminase: J4H86_03360.
- Alternative to step 5: Glyoxylate => Glycine. L-Alanine + Glyoxylate <=> Pyruvate + Glycine (R00369, EC 2.6.1.44, 2.6.1.-). Catalysed by alanine-glyoxylate transaminase / serine-glyoxylate transaminase / serine-pyruvate transaminase: J4H86_03585, J4H86_13540; 2-aminoadipate transaminase: J4H86_03360.
(6) Glycine <=> L-Serine. 5,10-Methylenetetrahydrofolate + Glycine + H2O <=> Tetrahydrofolate + L-Serine (R00945, EC 2.1.2.1). Catalysed by glycine hydroxymethyltransferase: J4H86_10800.
(7) L-Serine + Glyoxylate <=> Hydroxypyruvate + Glycine (R00588, EC 2.6.1.45). Catalysed by alanine-glyoxylate transaminase / serine-glyoxylate transaminase / serine-pyruvate transaminase: J4H86_03585, J4H86_13540.
(8) Hydroxypyruvate <=> D-Glycerate. Reaction R01388 or R01392. No gene is listed for this step.
(9) D-Glycerate <=> 3-Phospho-D-glycerate. Reaction R01514. No gene is listed for this step.
(10) From the product of step 7: Glycine <=> Ammonia. Glycine + Tetrahydrofolate + NAD+ <=> 5,10-Methylenetetrahydrofolate + Ammonia + CO2 + NADH + H+ (R01221, EC 1.4.1.27). Catalysed by glycine cleavage system P protein (glycine dehydrogenase): gcvP (J4H86_03915); glycine cleavage system P protein (glycine dehydrogenase) subunit 1: gcvPA (J4H86_26790); glycine cleavage system P protein (glycine dehydrogenase) subunit 2: gcvPB (J4H86_26795); dihydrolipoyl dehydrogenase: lpdA (J4H86_05630); glycine cleavage system T protein (aminomethyltransferase): gcvT (J4H86_10810); glycine cleavage system H protein: gcvH (J4H86_10805).

[Reaction sequence 18 (genes listed for only part of it)]
(1) Ammonia <=> L-Glutamine. ATP + L-Glutamate + Ammonia <=> ADP + Orthophosphate + L-Glutamine (R00253, EC 6.3.1.2). Catalysed by glutamine synthetase: glnA (J4H86_05685), J4H86_05870.
(2) L-Glutamine <=> Carbamoyl phosphate. 2 ATP + L-Glutamine + HCO3- + H2O <=> 2 ADP + Orthophosphate + L-Glutamate + Carbamoyl phosphate (R00575, EC 6.3.5.5). Catalysed by carbamoyl-phosphate synthase large subunit: carB (J4H86_05315); carbamoyl-phosphate synthase small subunit: carA (J4H86_05320).
(3) Carbamoyl phosphate <=> L-Citrulline. Carbamoyl phosphate + L-Ornithine <=> Orthophosphate + L-Citrulline (R01398, EC 2.1.3.3). Catalysed by ornithine carbamoyltransferase: argF (J4H86_25765).
(4) L-Citrulline <=> N-(L-Arginino)succinate. ATP + L-Citrulline + L-Aspartate <=> AMP + Diphosphate + N-(L-Arginino)succinate (R01954, EC 6.3.4.5). Catalysed by argininosuccinate synthase: argG (J4H86_18720).
(5) N-(L-Arginino)succinate <=> L-Arginine. N-(L-Arginino)succinate <=> Fumarate + L-Arginine (R01086, EC 4.3.2.1). Catalysed by argininosuccinate lyase: argH (J4H86_25775).
(6) L-Arginine <=> CO2 + Ammonia. Reaction R13308. No gene is listed for this step.

[Reaction sequence 19 (genes listed for only part of it)]
(1) L-Valine <=> 3-Methyl-2-oxobutanoic acid. Reaction R01214 (J4H86_23070, J4H86_25520), as in step 5 of reaction sequence 1.
(2) 3-Methyl-2-oxobutanoic acid <=> 2-Dehydropantoate. 5,10-Methylenetetrahydrofolate + 3-Methyl-2-oxobutanoic acid + H2O <=> Tetrahydrofolate + 2-Dehydropantoate (R01226, EC 2.1.2.11). Catalysed by 3-methyl-2-oxobutanoate hydroxymethyltransferase: panB (J4H86_05910).
(3) 2-Dehydropantoate <=> (R)-Pantoate. Reaction R02472. No gene is listed for this step.
(4) New starting compound: L-Aspartate <=> beta-Alanine. L-Aspartate <=> beta-Alanine + CO2 (R00489, EC 4.1.1.11, 4.1.1.15). Catalysed by aspartate 1-decarboxylase: J4H86_01085; glutamate decarboxylase: J4H86_13155.
(5) (R)-Pantoate + beta-Alanine <=> Pantothenate. ATP + (R)-Pantoate + beta-Alanine <=> AMP + Diphosphate + Pantothenate (R02473, EC 6.3.2.1). Catalysed by pantoate--beta-alanine ligase: J4H86_19195.

[Reaction sequence 20]
(1) Chorismate <=> Prephenate (R01715, EC 5.4.99.5). Catalysed by chorismate mutase: aroH (J4H86_04460).
(2) Prephenate <=> Phenylpyruvate. Prephenate <=> Phenylpyruvate + H2O + CO2 (R01373, EC 4.2.1.51). Catalysed by prephenate dehydratase: pheA (J4H86_16115).
(3) Phenylpyruvate <=> L-Phenylalanine. L-Phenylalanine + 2-Oxoglutarate <=> Phenylpyruvate + L-Glutamate (R00694, EC 2.6.1.1, 2.6.1.9). Catalysed by aspartate aminotransferase: J4H86_09720, J4H86_19555; histidinol-phosphate aminotransferase: J4H86_04760, hisC, J4H86_24620.

[Reaction sequence 21 (genes listed for only part of it)]
(1) D-Glucose 1-phosphate <=> dTDP-glucose. dTTP + D-Glucose 1-phosphate <=> Diphosphate + dTDP-glucose (R02328, EC 2.7.7.24). Catalysed by glucose-1-phosphate thymidylyltransferase: rfbA (J4H86_24185).
(2) dTDP-glucose <=> dTDP-4-oxo-6-deoxy-D-glucose. dTDP-glucose <=> dTDP-4-oxo-6-deoxy-D-glucose + H2O (R06513, EC 4.2.1.46). Catalysed by dTDP-glucose 4,6-dehydratase: J4H86_24190.
(3) dTDP-4-oxo-6-deoxy-D-glucose <=> dTDP-4-dehydro-beta-L-rhamnose. Reaction R06514. No gene is listed for this step.
(4) dTDP-4-dehydro-beta-L-rhamnose <=> dTDP-L-rhamnose. Reaction R02777. No gene is listed for this step.

[Reaction sequence 22 (genes listed for only part of it)]
(1) Lycopene <=> gamma-Carotene (R05341, EC 5.5.1.19). Catalysed by lycopene beta-cyclase: J4H86_11515.
(2) gamma-Carotene <=> beta-Carotene (R03824, EC 5.5.1.19). Catalysed by lycopene beta-cyclase: J4H86_11515.
(3) beta-Carotene <=> beta-Cryptoxanthin. Reaction R07558. No gene is listed for this step.
(4) beta-Cryptoxanthin <=> Zeaxanthin. Reaction R07559. No gene is listed for this step.

[Further reactions]
- OPC8-CoA <=> trans-2-Enoyl-OPC8-CoA. OPC8-CoA + FAD <=> trans-2-Enoyl-OPC8-CoA + FADH2 (R07888, EC 1.3.3.6). Catalysed by acyl-CoA oxidase: J4H86_08340.
- 3-Oxo-OPC8-CoA <=> OPC6-CoA. OPC6-CoA + Acetyl-CoA <=> CoA + 3-Oxo-OPC8-CoA (R07891, EC 2.3.1.16). Catalysed by acetyl-CoA acyltransferase: J4H86_17345, J4H86_00705.
- OPC6-CoA <=> trans-2-Enoyl-OPC6-CoA. OPC6-CoA + FAD <=> trans-2-Enoyl-OPC6-CoA + FADH2 (R07892, EC 1.3.3.6). Catalysed by acyl-CoA oxidase: J4H86_08340.
- 3-Oxo-OPC6-CoA <=> OPC4-CoA. OPC4-CoA + Acetyl-CoA <=> CoA + 3-Oxo-OPC6-CoA (R07895, EC 2.3.1.16). Catalysed by acetyl-CoA acyltransferase: J4H86_17345, J4H86_00705.
- OPC4-CoA <=> trans-2-Enoyl-OPC4-CoA. OPC4-CoA + FAD <=> trans-2-Enoyl-OPC4-CoA + FADH2 (R07896, EC 1.3.3.6). Catalysed by acyl-CoA oxidase: J4H86_08340.
- 3-Oxo-OPC4-CoA <=> (+)-7-Isojasmonic acid CoA. (+)-7-Isojasmonic acid CoA + Acetyl-CoA <=> CoA + 3-Oxo-OPC4-CoA (R07899, EC 2.3.1.16). Catalysed by acetyl-CoA acyltransferase: J4H86_17345, J4H86_00705.
- Acetyl-CoA <=> Acetoacetyl-CoA. 2 Acetyl-CoA <=> CoA + Acetoacetyl-CoA (R00238, EC 2.3.1.16, 2.3.1.9). Catalysed by acetyl-CoA C-acetyltransferase: J4H86_11285, J4H86_17345, J4H86_21905; acetyl-CoA acyltransferase: J4H86_17345, J4H86_00705.
- 2-Methoxy-6-all-trans-polyprenyl-1,4-benzoquinol <=> 5-Methoxy-2-methyl-3-(all-trans-polyprenyl)benzene-1,4-diol. S-Adenosyl-L-methionine + 2-Methoxy-6-all-trans-polyprenyl-1,4-benzoquinol <=> S-Adenosyl-L-homocysteine + 5-Methoxy-2-methyl-3-(all-trans-polyprenyl)benzene-1,4-diol (R09737, EC 2.1.1.201). Catalysed by demethylmenaquinone methyltransferase / 2-methoxy-6-polyprenyl-1,4-benzoquinol methylase: J4H86_19325.
- D-Fructose 6-phosphate <=> D-Mannose 6-phosphate. D-Mannose 6-phosphate <=> D-Fructose 6-phosphate (R00772, EC 5.3.1.8). Catalysed by mannose-6-phosphate isomerase: manA (J4H86_06145), J4H86_12800, manA (J4H86_20715).
- D-Mannose 6-phosphate <=> D-Mannose 1-phosphate (R01818, EC 5.4.2.8). Catalysed by phosphomannomutase: J4H86_12250; mannose-1-phosphate guanylyltransferase / phosphomannomutase: J4H86_03935.
- D-Mannose 1-phosphate <=> GDP-mannose. GTP + D-Mannose 1-phosphate <=> Diphosphate + GDP-mannose (R00885, EC 2.7.7.13). Catalysed by mannose-1-phosphate guanylyltransferase / phosphomannomutase: J4H86_03935.
- Anthranilate <=> Anthraniloyl-CoA. ATP + Anthranilate + CoA <=> AMP + Diphosphate + Anthraniloyl-CoA (R00982, EC 6.2.1.32). Catalysed by 2-aminobenzoate-CoA ligase: J4H86_05720.
- Anthraniloyl-CoA <=> 2-Methylquinolin-4-ol. Anthraniloyl-CoA + 2 Malonyl-CoA <=> 2-Methylquinolin-4-ol + 3 CO2 + 3 CoA (R12049, EC 2.3.1.-). Catalysed by acyl carrier protein: J4H86_24160, J4H86_26345.
- Indoleglycerol phosphate <=> Indole. Indoleglycerol phosphate <=> Indole + D-Glyceraldehyde 3-phosphate (R02340, EC 4.2.1.20). Catalysed by tryptophan synthase alpha chain: J4H86_04655; tryptophan synthase beta chain: trpB.
- L-Methionine <=> S-Adenosyl-L-methionine. Orthophosphate + Diphosphate + S-Adenosyl-L-methionine <=> ATP + L-Methionine + H2O (R00177, EC 2.5.1.6). Catalysed by S-adenosylmethionine synthetase: metK (J4H86_05275).
- Phosphoenolpyruvate <=> 3-Phosphonopyruvate (R00661, EC 5.4.2.9). Catalysed by phosphoenolpyruvate phosphomutase / 2-hydroxyethylphosphonate cytidylyltransferase: aepX (J4H86_04280).
- 3-Phosphonopyruvate <=> Phosphonoacetaldehyde. 3-Phosphonopyruvate <=> Phosphonoacetaldehyde + CO2 (R04053, EC 4.1.1.82). Catalysed by phosphonopyruvate decarboxylase: aepY (J4H86_04285).
- 2-Hydroxyethylphosphonate <=> Cytidine 5'-{[hydroxy(2-hydroxyethyl)phosphonoyl]phosphate}. 2-Hydroxyethylphosphonate + CTP <=> Cytidine 5'-{[hydroxy(2-hydroxyethyl)phosphonoyl]phosphate} + Diphosphate (R12498, EC 2.7.7.104). Catalysed by phosphoenolpyruvate phosphomutase / 2-hydroxyethylphosphonate cytidylyltransferase: aepX.
- dTDP-3-methyl-4-oxo-2,6-dideoxy-D-glucose <=> dTDP-3-methyl-4-oxo-2,6-dideoxy-L-allose (R08934, EC 5.1.3.-). Catalysed by 5-epimerase: J4H86_24140.
- dTDP-3-methyl-4-oxo-2,6-dideoxy-L-allose <=> dTDP-L-mycarose. dTDP-3-methyl-4-oxo-2,6-dideoxy-L-allose + NADPH + H+ <=> dTDP-L-mycarose + NADP+ (R06436, EC 1.1.1.-). Catalysed by dTDP-4-keto-6-deoxy-L-hexose 4-reductase: J4H86_24135.
- dTDP-4-oxo-2,6-dideoxy-D-allose <=> dTDP-4-oxo-2,6-dideoxy-L-mannose (R06433, EC 5.1.3.-). Catalysed by 5-epimerase: J4H86_24140.
- dTDP-3,4-dioxo-2,6-dideoxy-D-glucose <=> dTDP-3-amino-2,3,6-trideoxy-4-keto-D-glucose. dTDP-3,4-dioxo-2,6-dideoxy-D-glucose + L-Glutamate <=> dTDP-3-amino-2,3,6-trideoxy-4-keto-D-glucose + 2-Oxoglutarate (R06631, EC 2.6.1.-). Catalysed by dTDP-3-amino-2,3,6-trideoxy-4-keto-D-glucose/dTDP-3-amino-3,4,6-trideoxy-alpha-D-glucose/dTDP-2,6-dideoxy-D-kanosamine transaminase: J4H86_24150.
- dTDP-3-N,N-dimethylamino-2,3,6-trideoxy-4-keto-D-glucose <=> dTDP-3-N,N-dimethylamino-4-oxo-2,3,6-trideoxy-L-allose (R11046, EC 5.1.3.-). Catalysed by 5-epimerase: J4H86_24140.
- dTDP-3-oxo-4,6-dideoxy-D-glucose <=> dTDP-3-amino-3,4,6-trideoxy-D-glucose. dTDP-3-oxo-4,6-dideoxy-D-glucose + L-Glutamate <=> dTDP-3-amino-3,4,6-trideoxy-D-glucose + 2-Oxoglutarate (R06426, EC 2.6.1.106). Catalysed by dTDP-3-amino-2,3,6-trideoxy-4-keto-D-glucose/dTDP-3-amino-3,4,6-trideoxy-alpha-D-glucose/dTDP-2,6-dideoxy-D-kanosamine transaminase: J4H86_24150.
- dTDP-3-oxo-2,6-dideoxy-D-glucose <=> dTDP-2,6-dideoxy-D-kanosamine (R08928). Catalysed by dTDP-3-amino-2,3,6-trideoxy-4-keto-D-glucose/dTDP-3-amino-3,4,6-trideoxy-alpha-D-glucose/dTDP-2,6-dideoxy-D-kanosamine transaminase: J4H86_24150.
- delta-Carotene <=> alpha-Carotene (R06962, EC 5.5.1.19). Catalysed by lycopene beta-cyclase: J4H86_11515.
- Fe-coproporphyrin III <=> Heme. Fe-coproporphyrin III + 2 Hydrogen peroxide <=> Heme + 2 CO2 + 4 H2O (R11522, EC 1.3.98.5). Catalysed by hydrogen peroxide-dependent heme synthase: J4H86_00755.
- L-Arogenate <=> L-Phenylalanine. L-Arogenate <=> L-Phenylalanine + H2O + CO2 (R00691, EC 4.2.1.51). Catalysed by prephenate dehydratase: pheA.
- 3-Dehydroshikimate <=> 3,4-Dihydroxybenzoate. 3-Dehydroshikimate <=> 3,4-Dihydroxybenzoate + H2O (R01627, EC 4.2.1.118). Catalysed by 3-dehydroshikimate dehydratase: J4H86_00350.
- Acyl-carrier protein + Malonyl-CoA <=> Malonyl-[acyl-carrier protein]. Malonyl-CoA + Acyl-carrier protein <=> CoA + Malonyl-[acyl-carrier protein] (R01626, EC 2.3.1.39). Catalysed by [acyl-carrier-protein] S-malonyltransferase: J4H86_26355.
- Ultra-long-chain mono-unsaturated trans-2-enoyl-[acyl-carrier protein] <=> Ultra-long-chain mono-unsaturated acyl-[acyl-carrier protein]. Ultra-long-chain mono-unsaturated acyl-[acyl-carrier protein] + NAD+ <=> Ultra-long-chain mono-unsaturated trans-2-enoyl-[acyl-carrier protein] + NADH + H+ (R13269, EC 1.3.1.118). Catalysed by meromycolic acid enoyl-[acyl-carrier protein] reductase: fabI (J4H86_01150).
- Ultra-long-chain di-unsaturated trans-2-enoyl-[acyl-carrier protein] <=> Ultra-long-chain di-unsaturated acyl-[acyl-carrier protein]. Ultra-long-chain di-unsaturated acyl-[acyl-carrier protein] + NAD+ <=> Ultra-long-chain di-unsaturated trans-2-enoyl-[acyl-carrier protein] + NADH + H+ (R13273, EC 1.3.1.118). Catalysed by meromycolic acid enoyl-[acyl-carrier protein] reductase: fabI.
- Acetyl-CoA <=> Malonyl-CoA. ATP + Acetyl-CoA + HCO3- <=> ADP + Orthophosphate + Malonyl-CoA (R00742, EC 6.4.1.2). Catalysed by acetyl-CoA carboxylase, biotin carboxylase subunit: J4H86_14660.
- Acetaldehyde <=> Acetate. Acetaldehyde + NAD+ + H2O <=> Acetate + NADH + H+ (R00710, EC 1.2.1.3). Catalysed by aldehyde dehydrogenase (NAD+): J4H86_09450, J4H86_26810.
- Acetate <=> Acetyl-CoA. ATP + Acetate + CoA <=> AMP + Diphosphate + Acetyl-CoA (R00235, EC 6.2.1.1). Catalysed by acetyl-CoA synthetase: J4H86_03590, acs (J4H86_15575).
- Propanoyl-CoA + Acetyl-CoA <=> 2-Methylacetoacetyl-CoA. Propanoyl-CoA + Acetyl-CoA <=> CoA + 2-Methylacetoacetyl-CoA (R00927, EC 2.3.1.16). Catalysed by acetyl-CoA acyltransferase: J4H86_17345, J4H86_00705.
- cis-beta-D-Glucosyl-2-hydroxycinnamate <=> cis-2-Hydroxycinnamate. cis-beta-D-Glucosyl-2-hydroxycinnamate + H2O <=> cis-2-Hydroxycinnamate + D-Glucose (R04998, EC 3.2.1.21). Catalysed by beta-glucosidase: J4H86_22185; beta-glucosidase: J4H86_25450.
- Malonyl-CoA <=> Dodecanoyl-[acyl-carrier protein]. Malonyl-CoA + Acetyl-CoA <=> Dodecanoyl-[acyl-carrier protein] (R11671). Catalysed by 3-oxoacyl-[acyl-carrier protein] reductase: fabG (J4H86_02330), J4H86_02645, J4H86_04850, J4H86_13475, J4H86_22165; [acyl-carrier-protein] S-malonyltransferase: J4H86_26355.
- L-Aspartate <=> Oxaloacetate. L-Aspartate + 2-Oxoglutarate <=> Oxaloacetate + L-Glutamate (R00355, EC 2.6.1.1). Catalysed by aspartate aminotransferase: J4H86_09720, J4H86_19555.
- Phosphoenolpyruvate + Glycerone <=> Pyruvate + Glycerone phosphate (R01012, EC 2.7.1.121). Catalysed by phosphoenolpyruvate---glycerone phosphotransferase subunit DhaK: J4H86_09130.
- Glycerone phosphate <=> sn-Glycerol 1-phosphate. sn-Glycerol 1-phosphate + NAD+ <=> Glycerone phosphate + NADH + H+ (R05679, EC 1.1.1.261). Catalysed by glycerol-1-phosphate dehydrogenase [NAD(P)+]: J4H86_12400.
- Glycerone phosphate <=> sn-Glycerol 1-phosphate. sn-Glycerol 1-phosphate + NADP+ <=> Glycerone phosphate + NADPH + H+ (R05680, EC 1.1.1.261). Catalysed by glycerol-1-phosphate dehydrogenase [NAD(P)+]: J4H86_12400.
- Pyruvate <=> Phosphoenolpyruvate. ATP + Pyruvate + H2O <=> AMP + Phosphoenolpyruvate + Orthophosphate (R00199, EC 2.7.9.2). Catalysed by pyruvate, water dikinase: J4H86_18960.
- Pyruvate <=> Phosphoenolpyruvate. ATP + Pyruvate <=> ADP + Phosphoenolpyruvate (R00200, EC 2.7.1.40). Catalysed by pyruvate kinase: pyk (J4H86_04605).
- Pyruvate <=> Acetyl-CoA. Pyruvate + CoA + NAD+ <=> Acetyl-CoA + CO2 + NADH + H+ (R00209, EC 1.2.1.104). Catalysed by pyruvate dehydrogenase E1 component subunit alpha: pdhA (J4H86_16715); pyruvate dehydrogenase E1 component subunit beta: J4H86_16710; dihydrolipoyl dehydrogenase: lpdA; pyruvate dehydrogenase E2 component (dihydrolipoyllysine-residue acetyltransferase): J4H86_05635.
- Pyruvate <=> Acetyl-CoA. 2 Reduced ferredoxin + Acetyl-CoA + CO2 + 2 H+ <=> 2 Oxidized ferredoxin + Pyruvate + CoA (R01196, EC 1.2.7.11). Catalysed by 2-oxoglutarate/2-oxoacid ferredoxin oxidoreductase subunit alpha: J4H86_19440; 2-oxoglutarate/2-oxoacid ferredoxin oxidoreductase subunit beta: J4H86_19435.
- Oxaloacetate <=> Phosphoenolpyruvate. GTP + Oxaloacetate <=> GDP + Phosphoenolpyruvate + CO2 (R00431, EC 4.1.1.32). Catalysed by phosphoenolpyruvate carboxykinase (GTP): J4H86_24755.
- Oxaloacetate <=> Phosphoenolpyruvate. ITP + Oxaloacetate <=> IDP + Phosphoenolpyruvate + CO2 (R00726, EC 4.1.1.32). Catalysed by phosphoenolpyruvate carboxykinase (GTP): J4H86_24755.
- L-Tyrosine <=> 3-(4-Hydroxyphenyl)pyruvate. L-Tyrosine + 2-Oxoglutarate <=> 3-(4-Hydroxyphenyl)pyruvate + L-Glutamate (R00734, EC 2.6.1.1, 2.6.1.9). Catalysed by aspartate aminotransferase: J4H86_09720, J4H86_19555; histidinol-phosphate aminotransferase: J4H86_04760, hisC, J4H86_24620.
- all-trans-Neurosporene <=> beta-Zeacarotene (R04801, EC 5.5.1.19). Catalysed by lycopene beta-cyclase: J4H86_11515.
- Isopentenyl diphosphate + Geranyl diphosphate <=> 2-cis,6-trans-Farnesyl diphosphate. Geranyl diphosphate + Isopentenyl diphosphate <=> 2-cis,6-trans-Farnesyl diphosphate + Diphosphate (R08528, EC 2.5.1.68). Catalysed by short-chain Z-isoprenyl diphosphate synthase: J4H86_21980.
- 2-cis,6-trans-Farnesyl diphosphate <=> trans,polycis-Polyprenyl diphosphate. 2-cis,6-trans-Farnesyl diphosphate + n Isopentenyl diphosphate <=> n Diphosphate + trans,polycis-Polyprenyl diphosphate (R09731, EC 2.5.1.88). Catalysed by trans,polycis-polyprenyl diphosphate synthase: J4H86_07620.
- Dimethylallyl diphosphate <=> tRNA containing 6-isopentenyladenosine. Dimethylallyl diphosphate + tRNA adenine <=> Diphosphate + tRNA containing 6-isopentenyladenosine (R01122, EC 2.5.1.75). Catalysed by tRNA dimethylallyltransferase: miaA (J4H86_07815).
- Dimethylallyl diphosphate <=> 1-Hydroxy-2-methyl-2-butenyl 4-diphosphate. Dimethylallyl diphosphate + 2 Oxidized ferredoxin + H2O <=> 1-Hydroxy-2-methyl-2-butenyl 4-diphosphate + 2 Reduced ferredoxin + 2 H+ (R08210, EC 1.17.7.4). Catalysed by 4-hydroxy-3-methylbut-2-en-1-yl diphosphate reductase: J4H86_22135.
- Menaquinone <=> Menaquinol. Menaquinone + H+ + NADH <=> Menaquinol + NAD+ (R02964, EC 1.6.5.2). Catalysed by NAD(P)H dehydrogenase (quinone): J4H86_04370; NAD(P)H dehydrogenase (quinone): wrbA (J4H86_00920); NAD(P)H dehydrogenase (quinone): J4H86_05365, J4H86_11010.
- 6-Amino-6-deoxyfutalosine <=> Futalosine. 6-Amino-6-deoxyfutalosine + H2O <=> Futalosine + Ammonia (R10695, EC 3.5.4.40). Catalysed by aminodeoxyfutalosine deaminase: J4H86_15520.
- Phylloquinol <=> Phylloquinone. Phylloquinone + NADH + H+ <=> Phylloquinol + NAD+ (R03816, EC 1.6.5.2). Catalysed by NAD(P)H dehydrogenase (quinone): J4H86_04370; NAD(P)H dehydrogenase (quinone): wrbA; NAD(P)H dehydrogenase (quinone): J4H86_05365, J4H86_11010.
- Diacetyl <=> (S)-Acetoin. Diacetyl + NADH + H+ <=> (S)-Acetoin + NAD+ (R09078, EC 1.1.1.304). Catalysed by meso-butanediol dehydrogenase / (S,S)-butanediol dehydrogenase / diacetyl reductase: J4H86_00215.
- 2-Oxoglutarate <=> Succinyl-CoA. 2 Reduced ferredoxin + Succinyl-CoA + CO2 + 2 H+ <=> 2 Oxidized ferredoxin + 2-Oxoglutarate + CoA (R01197, EC 1.2.7.11, 1.2.7.3). Catalysed by 2-oxoglutarate/2-oxoacid ferredoxin oxidoreductase subunit alpha: J4H86_19440; 2-oxoglutarate/2-oxoacid ferredoxin oxidoreductase subunit beta: J4H86_19435.
- 2-Oxoglutarate <=> Succinyl-CoA. 2-Oxoglutarate + CoA + NAD+ <=> Succinyl-CoA + CO2 + NADH + H+ (R08549, EC 1.2.1.105). Catalysed by dihydrolipoyl dehydrogenase: lpdA; multifunctional 2-oxoglutarate metabolism enzyme: J4H86_10575.
- L-Glutamate <=> 2-Oxoglutarate. 2 L-Glutamate + NADP+ <=> L-Glutamine + 2-Oxoglutarate + NADPH + H+ (R00114, EC 1.4.1.13). Catalysed by glutamate synthase (NADPH) large chain: gltB (J4H86_04625); glutamate synthase (NADPH) small chain: J4H86_04620.
- L-Glutamate <=> L-Glutamyl 5-phosphate. ATP + L-Glutamate <=> ADP + L-Glutamyl 5-phosphate (R00239, EC 2.7.2.11). Catalysed by glutamate 5-kinase: J4H86_24875.
- L-Glutamate <=> N-Acetyl-L-glutamate. Acetyl-CoA + L-Glutamate <=> CoA + N-Acetyl-L-glutamate (R00259, EC 2.3.1.1). Catalysed by amino-acid N-acetyltransferase: J4H86_19215; glutamate N-acetyltransferase / amino-acid N-acetyltransferase: argJ (J4H86_25750); N-acetylglutamate synthase: J4H86_22885.
- N-Acetyl-L-glutamate <=> N-Acetyl-L-glutamate 5-phosphate. ATP + N-Acetyl-L-glutamate <=> ADP + N-Acetyl-L-glutamate 5-phosphate (R02649, EC 2.7.2.8). Catalysed by acetylglutamate kinase: argB (J4H86_25755).
- L-Glutamate + L-Aspartate 4-semialdehyde <=> 2-Oxoglutarate + L-2,4-Diaminobutanoate (R06977, EC 2.6.1.76). Catalysed by diaminobutyrate-2-oxoglutarate transaminase: ectB (J4H86_17620).
- Uroporphyrinogen I <=> Coproporphyrinogen I. Uroporphyrinogen I <=> Coproporphyrinogen I + 4 CO2 (R04972, EC 4.1.1.37). Catalysed by uroporphyrinogen decarboxylase: hemE.
- Coproporphyrinogen III <=> Coproporphyrin III. Coproporphyrinogen III + 3 Oxygen <=> Coproporphyrin III + 3 Hydrogen peroxide (R04178, EC 1.3.3.15). Catalysed by protoporphyrinogen/coproporphyrinogen III oxidase: hemG, J4H86_03890.
- Protoporphyrin <=> Magnesium protoporphyrin. ATP + Protoporphyrin + Magnesium cation + H2O <=> ADP + Orthophosphate + Magnesium protoporphyrin + 2 H+ (R03877, EC 6.6.1.1). Catalysed by magnesium chelatase subunit D: J4H86_24595.
- Heme <=> Heme O. Heme + H2O + trans,trans-Farnesyl diphosphate <=> Heme O + Diphosphate (R07411, EC 2.5.1.141). Catalysed by heme o synthase: J4H86_26175.
- Heme O <=> Heme A. Heme O + H2O + 2 Acceptor <=> Heme A + 2 Reduced acceptor (R07412, EC 1.17.99.9). Catalysed by heme a synthase: J4H86_26195.
- Heme <=> Biliverdin. Heme + 6 Reduced ferredoxin + 3 Oxygen + 6 H+ <=> Biliverdin + Fe2+ + CO + 6 Oxidized ferredoxin + 3 H2O (R11579, EC 1.14.15.20). Catalysed by heme oxygenase (biliverdin-producing, ferredoxin): J4H86_10710.
- 3-Phospho-D-glycerate <=> 3-Phospho-D-glyceroyl phosphate. ATP + 3-Phospho-D-glycerate <=> ADP + 3-Phospho-D-glyceroyl phosphate (R01512, EC 2.7.2.3). Catalysed by phosphoglycerate kinase: J4H86_26055.
- 3-Phospho-D-glycerate <=> 3-Phosphonooxypyruvate. 3-Phospho-D-glycerate + NAD+ <=> 3-Phosphonooxypyruvate + NADH + H+ (R01513, EC 1.1.1.95). Catalysed by D-3-phosphoglycerate dehydrogenase / 2-oxoglutarate reductase: J4H86_04335, J4H86_16240, J4H86_23060, J4H86_23815.
- L-Serine <=> Pyruvate. L-Serine <=> Pyruvate + Ammonia (R00220, EC 4.3.1.19). Catalysed by threonine dehydratase: J4H86_01745, J4H86_03500.
- L-Serine <=> O-Phospho-L-serine. O-Phospho-L-serine + H2O <=> L-Serine + Orthophosphate (R00582, EC 3.1.3.3). Catalysed by phosphoserine phosphatase: serB (J4H86_15555).
- L-Serine <=> L-Cysteine. L-Serine + Hydrogen sulfide <=> L-Cysteine + H2O (R00891, EC 4.2.1.22). Catalysed by cystathionine beta-synthase: J4H86_21910.
- L-Serine <=> L-Cystathionine. L-Serine + L-Homocysteine <=> L-Cystathionine + H2O (R01290, EC 4.2.1.22). Catalysed by cystathionine beta-synthase: J4H86_21910.
- L-Cystathionine <=> L-Homocysteine. L-Cystathionine + H2O <=> L-Homocysteine + Ammonia + Pyruvate (R01286, EC 4.4.1.13). Catalysed by cysteine-S-conjugate beta-lyase: J4H86_20400.
- L-Homocysteine <=> L-Methionine. 5-Methyltetrahydrofolate + L-Homocysteine <=> Tetrahydrofolate + L-Methionine (R00946, EC 2.1.1.13). Catalysed by 5-methyltetrahydrofolate--homocysteine methyltransferase: metH (J4H86_01215); methionine synthase / methylenetetrahydrofolate reductase (NADH): J4H86_08105.
- 2-(2'-Methylthio)ethylmalic acid <=> 3-(2'-Methylthio)ethylmalic acid (R08620, EC 4.2.1.170). Catalysed by 3-isopropylmalate/(R)-2-methylmalate dehydratase large subunit: leuC.
- 2-Oxo-5-methylthiopentanoic acid <=> Homomethionine. 2-Oxo-5-methylthiopentanoic acid + L-Amino acid <=> Homomethionine + 2-Oxo acid (R08622, EC 2.6.1.-). Catalysed by branched-chain amino acid aminotransferase: J4H86_23070, J4H86_25520.
- L-Homocysteine <=> L-Methionine. 5-Methyltetrahydropteroyltri-L-glutamate + L-Homocysteine <=> Tetrahydropteroyltri-L-glutamate + L-Methionine (R04405, EC 2.1.1.14). Catalysed by 5-methyltetrahydropteroyltriglutamate--homocysteine methyltransferase: metE (J4H86_14800).
- L-Homocysteine <=> L-Methionine. S-Methyl-L-methionine + L-Homocysteine <=> 2 L-Methionine (R11063, EC 2.1.1.10). Catalysed by homocysteine S-methyltransferase: mmuM (J4H86_01600).
- D-Glycerate <=> 2-Phospho-D-glycerate. D-Glycerate + ATP <=> 2-Phospho-D-glycerate + ADP (R08572, EC 2.7.1.165). Catalysed by glycerate 2-kinase: J4H86_05565.
- 2-Phospho-D-glycerate <=> Phosphoenolpyruvate. 2-Phospho-D-glycerate <=> Phosphoenolpyruvate + H2O (R00658, EC 4.2.1.11). Catalysed by enolase 1/2/3: eno (J4H86_21815).
- 2-Phospho-D-glycerate <=> 3-Phospho-D-glycerate (R01518, EC 5.4.2.11). Catalysed by 2,3-bisphosphoglycerate-dependent phosphoglycerate mutase: J4H86_18200.
- Ammonia <=> Carbamoyl phosphate. ATP + Ammonia + HCO3- <=> ADP + Carbamoyl phosphate + H2O (R00150, EC 2.7.2.2). Catalysed by carbamate kinase: J4H86_08130.
- Ammonia <=> L-Glutamine. L-Glutamine + H2O <=> L-Glutamate + Ammonia (R00256, EC 3.5.1.2, 6.3.5.5). Catalysed by carbamoyl-phosphate synthase large subunit: carB; carbamoyl-phosphate synthase small subunit: carA; phosphoribosylformylglycinamidine synthase subunit PurQ / glutaminase: purQ (J4H86_15730).
- Acarbose <=> Acarbose 7IV-phosphate. ATP + Acarbose <=> ADP + Acarbose 7IV-phosphate (R11184, EC 2.7.1.187). Catalysed by acarbose 7IV-phosphotransferase: J4H86_24555.
- L-Proline <=> (S)-1-Pyrroline-5-carboxylate. L-Proline + NAD+ <=> (S)-1-Pyrroline-5-carboxylate + NADH + H+ (R01248, EC 1.5.1.2). Catalysed by pyrroline-5-carboxylate reductase: J4H86_19270.
- L-Proline <=> (S)-1-Pyrroline-5-carboxylate. L-Proline + NADP+ <=> (S)-1-Pyrroline-5-carboxylate + NADPH + H+ (R01251, EC 1.5.1.2). Catalysed by pyrroline-5-carboxylate reductase: J4H86_19270.
- L-Proline <=> (S)-1-Pyrroline-5-carboxylate. L-Proline + Quinone <=> (S)-1-Pyrroline-5-carboxylate + Hydroquinone (R01253, EC 1.5.5.2). Catalysed by proline dehydrogenase: J4H86_13280, J4H86_21890; RHH-type transcriptional regulator, proline utilization regulon repressor / proline dehydrogenase / delta 1-pyrroline-5-carboxylate dehydrogenase: J4H86_03305.
- ATP + Glycerol <=> ADP + sn-Glycerol 3-phosphate (R00847, EC 2.7.1.30). Catalysed by glycerol kinase: glpK (J4H86_00240), glpK (J4H86_00245).
- Links sn-Glycerol 3-phosphate and Glycerol. sn-Glycerol 3-phosphate + H2O <=> Glycerol + Orthophosphate (R00841, EC 3.1.3.21). Catalysed by glycerol-1-phosphatase: J4H86_25925.
- Links D-Glyceraldehyde and D-Glycerate. D-Glyceraldehyde + NAD+ + H2O <=> D-Glycerate + NADH + H+ (R01752, EC 1.2.1.3). Catalysed by aldehyde dehydrogenase (NAD+): J4H86_09450, J4H86_26810.
- CDP-diacylglycerol <=> Phosphatidylserine. CDP-diacylglycerol + L-Serine <=> CMP + Phosphatidylserine (R01800, EC 2.7.8.8). Catalysed by CDP-diacylglycerol---serine O-phosphatidyltransferase: pssA (J4H86_00760).

Name of this pathway: Biosynthesis of secondary metabolites - Spiractinospora alimapuensis
KEGG pathway saiu01110
